SRR9205884.asm1 (Gibbons-Lab/2021_microbiome_course_data): Citric Acid Cycle
Organism: an organism or community that the file does not name
16 reactions and 21 genes.
The model file names no subsystems; reactions are grouped by the subsystem or pathway that their identifiers have in BiGG, VMH, KEGG or MetaCyc, so a group may be only a fragment of its pathway.

1. Oxoglutarate dehydrogenase (dihydrolipoamide S-succinyltransferase), EC 2.3.1.61
   Coenzyme A + S Succinyldihydrolipoamide -> Dihydrolipoamide + Succinyl-CoA  (cytosol)
   Genes: k141_62_68
   MetaNetX MNXR95656

2. Succinyl-CoA synthetase (ADP-forming), EC 6.2.1.5
   ATP + Coenzyme A + Succinate <-> ADP + Phosphate + Succinyl-CoA  (cytosol)
   Genes: k141_36_11 or (k141_10_17 and k141_10_18)
   Rhea 17661, 17662; KEGG R00405; MetaNetX MNXR104635

3. FRD, EC 1.3.5.1
   Flavin adenine dinucleotide reduced + Fumarate -> Flavin adenine dinucleotide oxidized + Succinate  (cytosol)
   Genes: k141_36_15
   Rhea 30343, 30344; KEGG R00408; MetaNetX MNXR99636

4. Fumarate reductase
   Fumarate + Menaquinol 8 -> Menaquinone 8 + Succinate  (cytosol)
   Genes: k141_36_15 or k141_36_72
   Rhea 29215, 29216; MetaNetX MNXR99637

5. Fumarate reductase, EC 1.3.99.1
   2-Demethylmenaquinol 8 + Fumarate -> 2-Demethylmenaquinone 8 + Succinate  (cytosol)
   Genes: k141_36_15 or k141_36_72
   MetaNetX MNXR99639

6. Fumarase, EC 4.2.1.2
   Fumarate + H2O <-> L-Malate  (cytosol)
   Genes: k141_30_81 or k141_50_189
   Rhea 12460, 12461; KEGG R01082; MetaNetX MNXR99705

7. Malate dehydrogenase, EC 1.1.1.299, 1.1.1.37
   L-Malate + Nicotinamide adenine dinucleotide <-> H+ + Nicotinamide adenine dinucleotide - reduced + Oxaloacetate  (cytosol)
   Genes: k141_54_146
   Rhea 21432, 21433; KEGG R00342; MetaNetX MNXR101439

8. Citrate synthase, EC 2.3.3.1, 2.3.3.16, 2.3.3.3
   Acetyl-CoA + H2O + Oxaloacetate -> Citrate + Coenzyme A + H+  (cytosol)
   Genes: k141_63_139
   Rhea 16845, 16846; KEGG R00351; MetaNetX MNXR96920

9. Aconitate hydratase, EC 4.2.1.3
   Citrate <-> Isocitrate  (cytosol)
   Genes: k141_63_137 or (k141_64_94 and k141_64_96)
   Rhea 10336, 10337; KEGG R01324; MetaNetX MNXR95384

10. Aconitase (half-reaction B, Isocitrate hydro-lyase), EC 4.2.1.3
   Cis-Aconitate + H2O <-> Isocitrate  (cytosol)
   Genes: k141_63_137
   Rhea 22144, 22145; KEGG R01900; MetaNetX MNXR95387

11. Isocitrate dehydrogenase (NADP), EC 1.1.1.42
   Isocitrate + Nicotinamide adenine dinucleotide phosphate <-> 2-Oxoglutarate + CO2 + Nicotinamide adenine dinucleotide phosphate - reduced  (cytosol)
   Genes: k141_63_138
   Rhea 19629, 19630; KEGG R00267; MetaNetX MNXR100781

12. 2-Oxogluterate dehydrogenase, EC 1.2.1.52, 1.2.4.2, 1.8.1.4, 2.3.1.61
   2-Oxoglutarate + Coenzyme A + Nicotinamide adenine dinucleotide -> CO2 + Nicotinamide adenine dinucleotide - reduced + Succinyl-CoA  (cytosol)
   Genes: k141_36_13 or k141_43_21 or k141_62_66 or (k141_36_13 and k141_62_66) or (k141_36_13 and k141_62_68) or (k141_62_66 and k141_62_68)
   Rhea 27786, 27787; KEGG R08549; MetaNetX MNXR95655

13. MNXR84838
   2-Oxoglutarate + Coenzyme A + 2 Oxidized ferredoxin -> CO2 + 2 Reduced ferredoxin + H+ + Succinyl-CoA  (cytosol)
   Genes: k141_23_28 and k141_23_29

14. 2 oxoglutarate decarboxylase, EC 4.1.1.71
   2-Oxoglutarate + H+ -> CO2 + Succinic semialdehyde  (cytosol)
   Genes: k141_25_253 or k141_64_42
   Rhea 10524, 10525; KEGG R00272; MetaNetX MNXR102243

15. Aconitase (half-reaction A, Citrate hydro-lyase), EC 4.2.1.3
   Citrate <-> Cis-Aconitate + H2O  (cytosol)
   Genes: k141_63_137
   Rhea 10228, 10229; KEGG R01325; MetaNetX MNXR95386

16. Succinate dehydrogenase, EC 1.3.5.1
   Flavin adenine dinucleotide reduced + Fumarate -> Flavin adenine dinucleotide oxidized + Succinate  (cytosol)
   Genes: k141_36_15 or k141_36_72
   Rhea 30343, 30344; KEGG R00408; MetaNetX MNXR99636

Genes: k141_63_137, k141_64_94, k141_64_96, k141_36_13, k141_43_21, k141_62_66, k141_62_68, k141_63_139, k141_36_15, k141_36_72, k141_30_81, k141_50_189, k141_63_138, k141_23_28, k141_23_29, k141_54_146, k141_25_253, k141_64_42, k141_36_11, k141_10_17, k141_10_18